Transport reactions in an organism that the file does not name (part 20 of 34)
Subsystem of ecMouseGEM (ecModels, model), a genome-scale metabolic model of an organism that the file does not name. It holds 8332 reactions and 580 genes.

- L-3-amino-isobutanoate [cytosol] + 2 Na+ [cytosol] → L-3-amino-isobutanoate [extracellular] + 2 Na+ [extracellular]. 3-Amino-Isobutyrate Transport, Sodium Symport (reversible), no gene assigned.
- H+ [extracellular] + L-3-amino-isobutanoate [extracellular] → H+ [cytosol] + L-3-amino-isobutanoate [cytosol]. 3-Amino-Isobutyrate Transport, Proton Symport, no gene assigned.
- H+ [cytosol] + L-3-amino-isobutanoate [cytosol] → H+ [extracellular] + L-3-amino-isobutanoate [extracellular]. 3-Amino-Isobutyrate Transport, Proton Symport (reversible), no gene assigned.
- cob(II)alamin [cytosol] + 6.598e-06 prot_Q8C7H1 [cytosol] → cob(II)alamin [mitochondria]. (No1), encoded by Mmaa.
- (13Z)-eicosenoyl-CoA + ATP + H2O → pmet_MA-R03017 in the cytosol. (arm), encoded by Abcd1 or Bcap31 or Dusp9 or Idh3g or L1cam or Pdzd4 or Plxnb3 or Pnck or Slc6a8 or Srpk3 or Ssr4.
- 5.2214e-06 prot_P48410 [cytosol] + pmet_MA-R03017 [cytosol] → (13Z)-eicosenoyl-CoA [peroxisome] + ADP [cytosol] + H+ [cytosol] + Pi [cytosol]. (No1), encoded by Abcd1.
- 2.8058e-05 prot_Q61335 [cytosol] + pmet_MA-R03017 [cytosol] → (13Z)-eicosenoyl-CoA [peroxisome] + ADP [cytosol] + H+ [cytosol] + Pi [cytosol]. (No2), encoded by Bcap31.
- 2.8058e-05 prot_P70404 [cytosol] + pmet_MA-R03017 [cytosol] → (13Z)-eicosenoyl-CoA [peroxisome] + ADP [cytosol] + H+ [cytosol] + Pi [cytosol]. (No3), encoded by Idh3g.
- 2.8058e-05 prot_P11627 [cytosol] + pmet_MA-R03017 [cytosol] → (13Z)-eicosenoyl-CoA [peroxisome] + ADP [cytosol] + H+ [cytosol] + Pi [cytosol]. (No4), encoded by L1cam.
- 2.8058e-05 prot_Q9QY39 [cytosol] + pmet_MA-R03017 [cytosol] → (13Z)-eicosenoyl-CoA [peroxisome] + ADP [cytosol] + H+ [cytosol] + Pi [cytosol]. (No5), encoded by Pdzd4.
- 2.8058e-05 prot_Q9QY40 [cytosol] + pmet_MA-R03017 [cytosol] → (13Z)-eicosenoyl-CoA [peroxisome] + ADP [cytosol] + H+ [cytosol] + Pi [cytosol]. (No6), encoded by Plxnb3.
- 2.8058e-05 prot_Q9QYK9 [cytosol] + pmet_MA-R03017 [cytosol] → (13Z)-eicosenoyl-CoA [peroxisome] + ADP [cytosol] + H+ [cytosol] + Pi [cytosol]. (No7), encoded by Pnck.
- 2.8058e-05 prot_Q8VBW1 [cytosol] + pmet_MA-R03017 [cytosol] → (13Z)-eicosenoyl-CoA [peroxisome] + ADP [cytosol] + H+ [cytosol] + Pi [cytosol]. (No8), encoded by Slc6a8.
- 1.4172e-05 prot_Q9Z0G2 [cytosol] + pmet_MA-R03017 [cytosol] → (13Z)-eicosenoyl-CoA [peroxisome] + ADP [cytosol] + H+ [cytosol] + Pi [cytosol]. (No9), encoded by Srpk3.
- 2.8058e-05 prot_Q62186 [cytosol] + pmet_MA-R03017 [cytosol] → (13Z)-eicosenoyl-CoA [peroxisome] + ADP [cytosol] + H+ [cytosol] + Pi [cytosol]. (No10), encoded by Ssr4.
- (15Z)-tetracosenoyl-CoA [cytosol] + 2.9551e-10 prot_P48410 [cytosol] → (15Z)-tetracosenoyl-CoA [peroxisome]. (No1), encoded by Abcd1.
- hexacosenoyl-CoA [cytosol] + 2.9551e-10 prot_P48410 [cytosol] → hexacosenoyl-CoA [peroxisome]. (No1), encoded by Abcd1.
- ADP [cytosol] + ATP [peroxisome] → pmet_MA-R04908 [cytosol]. (arm), encoded by Ak9 or Nme1 or Nme2 or Nme3 or Nme4 or Nme5 or Nme6 or Nme7.
- 3.1584e-07 prot_P15532 [cytosol] + pmet_MA-R04908 [cytosol] → ADP [peroxisome] + ATP [cytosol]. (No1), encoded by Nme1.
- 3.1584e-07 prot_Q01768 [cytosol] + pmet_MA-R04908 [cytosol] → ADP [peroxisome] + ATP [cytosol]. (No2), encoded by Nme2.
- 3.1584e-07 prot_Q9WV85 [cytosol] + pmet_MA-R04908 [cytosol] → ADP [peroxisome] + ATP [cytosol]. (No3), encoded by Nme3.
- 3.1584e-07 prot_Q9WV84 [cytosol] + pmet_MA-R04908 [cytosol] → ADP [peroxisome] + ATP [cytosol]. (No4), encoded by Nme4.
- 3.1584e-07 prot_Q99MH5 [cytosol] + pmet_MA-R04908 [cytosol] → ADP [peroxisome] + ATP [cytosol]. (No5), encoded by Nme5.
- 3.1584e-07 prot_O88425 [cytosol] + pmet_MA-R04908 [cytosol] → ADP [peroxisome] + ATP [cytosol]. (No6), encoded by Nme6.
- 3.1584e-07 prot_Q9QXL8 [cytosol] + pmet_MA-R04908 [cytosol] → ADP [peroxisome] + ATP [cytosol]. (No7), encoded by Nme7.
- ADP [lysosome] + ATP [cytosol] → pmet_MA-R04907 [lysosome]. (arm), encoded by Ak9 or Nme1 or Nme2 or Nme3 or Nme4 or Nme5 or Nme6 or Nme7.
- 3.1584e-07 prot_P15532 [cytosol] + pmet_MA-R04907 [lysosome] → ADP [cytosol] + ATP [lysosome]. (No1), encoded by Nme1.
- 3.1584e-07 prot_Q01768 [cytosol] + pmet_MA-R04907 [lysosome] → ADP [cytosol] + ATP [lysosome]. (No2), encoded by Nme2.
- 3.1584e-07 prot_Q9WV85 [cytosol] + pmet_MA-R04907 [lysosome] → ADP [cytosol] + ATP [lysosome]. (No3), encoded by Nme3.
- 3.1584e-07 prot_Q9WV84 [cytosol] + pmet_MA-R04907 [lysosome] → ADP [cytosol] + ATP [lysosome]. (No4), encoded by Nme4.
- 3.1584e-07 prot_Q99MH5 [cytosol] + pmet_MA-R04907 [lysosome] → ADP [cytosol] + ATP [lysosome]. (No5), encoded by Nme5.
- 3.1584e-07 prot_O88425 [cytosol] + pmet_MA-R04907 [lysosome] → ADP [cytosol] + ATP [lysosome]. (No6), encoded by Nme6.
- 3.1584e-07 prot_Q9QXL8 [cytosol] + pmet_MA-R04907 [lysosome] → ADP [cytosol] + ATP [lysosome]. (No7), encoded by Nme7.
- stearidonic acid [lysosome] + 4.6296e-05 prot_Q4LDG0 [cytosol] → stearidonic acid [cytosol]. (No1), encoded by Slc27a5.
- ADP [endoplasmic reticulum] + ATP [cytosol] → pmet_MA-R04906 [endoplasmic reticulum]. (arm), encoded by Ak9 or Nme1 or Nme2 or Nme3 or Nme4 or Nme5 or Nme6 or Nme7.
- 3.1584e-07 prot_P15532 [cytosol] + pmet_MA-R04906 [endoplasmic reticulum] → ADP [cytosol] + ATP [endoplasmic reticulum]. (No1), encoded by Nme1.
- 3.1584e-07 prot_Q01768 [cytosol] + pmet_MA-R04906 [endoplasmic reticulum] → ADP [cytosol] + ATP [endoplasmic reticulum]. (No2), encoded by Nme2.
- 3.1584e-07 prot_Q9WV85 [cytosol] + pmet_MA-R04906 [endoplasmic reticulum] → ADP [cytosol] + ATP [endoplasmic reticulum]. (No3), encoded by Nme3.
- 3.1584e-07 prot_Q9WV84 [cytosol] + pmet_MA-R04906 [endoplasmic reticulum] → ADP [cytosol] + ATP [endoplasmic reticulum]. (No4), encoded by Nme4.
- 3.1584e-07 prot_Q99MH5 [cytosol] + pmet_MA-R04906 [endoplasmic reticulum] → ADP [cytosol] + ATP [endoplasmic reticulum]. (No5), encoded by Nme5.
- 3.1584e-07 prot_O88425 [cytosol] + pmet_MA-R04906 [endoplasmic reticulum] → ADP [cytosol] + ATP [endoplasmic reticulum]. (No6), encoded by Nme6.
- 3.1584e-07 prot_Q9QXL8 [cytosol] + pmet_MA-R04906 [endoplasmic reticulum] → ADP [cytosol] + ATP [endoplasmic reticulum]. (No7), encoded by Nme7.
- ATP [cytosol] + H2O [cytosol] + K+ [extracellular] + 5.2214e-06 prot_P14094 [cytosol] + 5.2214e-06 prot_Q64436 [cytosol] → ADP [cytosol] + H+ [extracellular] + K+ [cytosol] + Pi [cytosol]. H+/K+ Gastric/Non-Gastric P-ATPase And ABC ATPase (No1), encoded by Atp4a and Atp4b.
- ATP [cytosol] + H2O [cytosol] + PC-LD pool [mitochondria] + 5.2214e-06 prot_O54827 [cytosol] → ADP [cytosol] + H+ [cytosol] + PC-LD pool [cytosol] + Pi [cytosol]. Phosphatidylcholine Flippase (No1), encoded by Atp10a.
- stearidonic acid [lysosome] + 4.6296e-05 prot_Q4LDG0 [cytosol] → stearidonic acid [endoplasmic reticulum]. Solute Carrier Family 27 (Fatty Acid Transporter), Member 5 Tcdb:4.C.1.1.5 Tcdb:4.C.1.1.8 (No1), encoded by Slc27a5.
- ATP [cytosol] + H2O [cytosol] + Gm4-Pool [cytosol] + 5.2214e-06 prot_P41233 [cytosol] → ADP [cytosol] + H+ [cytosol] + Pi [cytosol] + Gm4-Pool [extracellular]. ATP-Binding Cassette (ABC) Tcdb:3.A.1.211.1 (No1), encoded by Abca1.
- ATP [cytosol] + H2O [cytosol] + 13-Docosenoyl Coenzyme A [cytosol] + 5.2214e-06 prot_P48410 [cytosol] + 5.2214e-06 prot_Q61285 [cytosol] → ADP [cytosol] + H+ [cytosol] + Pi [cytosol] + 13-Docosenoyl Coenzyme A [peroxisome]. Transport of 13-Docosenoylcoa into Peroxisomes (No1), encoded by Abcd1 and Abcd2.
- ATP [cytosol] + docosanoyl-CoA [cytosol] + H2O [cytosol] + 5.2214e-06 prot_P48410 [cytosol] + 5.2214e-06 prot_Q61285 [cytosol] → ADP [cytosol] + docosanoyl-CoA [peroxisome] + H+ [cytosol] + Pi [cytosol]. Transport of Behenoylcoa into Peroxisomes (No1), encoded by Abcd1 and Abcd2.
- (15Z)-tetracosenoyl-CoA [cytosol] + ATP [cytosol] + H2O [cytosol] + 5.2214e-06 prot_P48410 [cytosol] + 5.2214e-06 prot_Q61285 [cytosol] → (15Z)-tetracosenoyl-CoA [peroxisome] + ADP [cytosol] + H+ [cytosol] + Pi [cytosol]. Transport of Nervonylcoa into Peroxisomes (No1), encoded by Abcd1 and Abcd2.
- (6Z,9Z,12Z,15Z)-octadecatetraenoyl-CoA [cytosol] + ATP [cytosol] + H2O [cytosol] + 5.2214e-06 prot_P48410 [cytosol] → ADP [cytosol] + H+ [cytosol] + Pi [cytosol] + (6Z,9Z,12Z,15Z)-octadecatetraenoyl-CoA [peroxisome]. Transport of Stearidonylcoa into Peroxisomes. (No1), encoded by Abcd1.
- H2O [extracellular] + FMN [extracellular] + 5.1251e-07 prot_Q9D358 [cytosol] → Pi [extracellular] + riboflavin [extracellular]. Acid Phosphatase (FMN), Extracellular (No1), encoded by Acp1.
- ATP [cytosol] + H2O [cytosol] + riboflavin [extracellular] → ADP [cytosol] + H+ [cytosol] + Pi [cytosol] + riboflavin [cytosol]. MA-R08730, encoded by Slc52a3.
- riboflavin [cytosol] → riboflavin [extracellular]. MA-R06505, no gene assigned.
- riboflavin [extracellular] → riboflavin [cytosol]. (reversible), no gene assigned.
- ATP [cytosol] + H2O [cytosol] + riboflavin [cytosol] → ADP [cytosol] + H+ [cytosol] + Pi [cytosol] + riboflavin [extracellular]. Secretion of Riboflavin, encoded by Slc52a2.
- 4-androstene-3,17-dione [cytosol] + ATP [cytosol] + H2O [cytosol] + 5.2214e-06 prot_P21447 [cytosol] → ADP [cytosol] + H+ [cytosol] + Pi [cytosol] + 4-androstene-3,17-dione [extracellular]. Transport of Androst-4-Ene-3, 17-Dione, Extracellular (No1), encoded by Abcb1a.
- 5alpha-androstane-3alpha,17beta-diol [cytosol] + ATP [cytosol] + H2O [cytosol] + 5.2214e-06 prot_P21447 [cytosol] → ADP [cytosol] + H+ [cytosol] + Pi [cytosol] + 5alpha-androstane-3alpha,17beta-diol [extracellular]. Transport of 5Alpha-Androstane-3Alpha, 17Beta-Diol, Extracellular (No1), encoded by Abcb1a.
- 2-hydroxyestradiol-17beta [cytosol] + ATP [cytosol] + H2O [cytosol] + 5.2214e-06 prot_P21447 [cytosol] → ADP [cytosol] + H+ [cytosol] + Pi [cytosol] + 2-hydroxyestradiol-17beta [extracellular]. Transport of 2-Hydroxyestradiol-17Beta, Extracellular (No1), encoded by Abcb1a.
- 2-methoxyestrone [cytosol] + ATP [cytosol] + H2O [cytosol] + 5.2214e-06 prot_P21447 [cytosol] → ADP [cytosol] + H+ [cytosol] + Pi [cytosol] + 2-methoxyestrone [extracellular]. Transport of 2-Methoxyestrone, Extracellular (No1), encoded by Abcb1a.
- 2-methoxyestradiol-17beta [cytosol] + ATP [cytosol] + H2O [cytosol] + 5.2214e-06 prot_P21447 [cytosol] → ADP [cytosol] + H+ [cytosol] + Pi [cytosol] + 2-methoxyestradiol-17beta [extracellular]. Transport of 2-Methoxyestradiol-17Beta, Extracellular (No1), encoded by Abcb1a.
- 21-hydroxyallopregnanolone [cytosol] + ATP [cytosol] + H2O [cytosol] + 5.2214e-06 prot_P21447 [cytosol] → ADP [cytosol] + H+ [cytosol] + Pi [cytosol] + 21-hydroxyallopregnanolone [extracellular]. Transport of 21-Hydroxyallopregnanolone, Extracellular (No1), encoded by Abcb1a.
- allopregnanolone [cytosol] + ATP [cytosol] + H2O [cytosol] + 5.2214e-06 prot_P21447 [cytosol] → ADP [cytosol] + H+ [cytosol] + Pi [cytosol] + allopregnanolone [extracellular]. Transport of Allopregnanolone, Extracellular (No1), encoded by Abcb1a.
- 17alpha-hydroxyprogesterone [cytosol] + ATP [cytosol] + H2O [cytosol] + 5.2214e-06 prot_P21447 [cytosol] → ADP [cytosol] + H+ [cytosol] + Pi [cytosol] + 17alpha-hydroxyprogesterone [extracellular]. Transport of 17Alpha-Hydroxyprogesterone, Extracellular (No1), encoded by Abcb1a.
- 17alpha-hydroxypregnenolone [cytosol] + ATP [cytosol] + H2O [cytosol] + 5.2214e-06 prot_P21447 [cytosol] → ADP [cytosol] + H+ [cytosol] + Pi [cytosol] + 17alpha-hydroxypregnenolone [extracellular]. Transport of 17Alpha-Hydroxypregnenolone, Extracellular (No1), encoded by Abcb1a.
- 5alpha-pregnane-3,20-dione [cytosol] + ATP [cytosol] + H2O [cytosol] + 5.2214e-06 prot_P21447 [cytosol] → ADP [cytosol] + H+ [cytosol] + Pi [cytosol] + 5alpha-pregnane-3,20-dione [extracellular]. Transport of 5Alpha-Pregnane-3, 20-Dione, Extracellular (No1), encoded by Abcb1a.
- 17alpha-hydroxypregnenolone sulfate [cytosol] + ATP [cytosol] + H2O [cytosol] + 5.2214e-06 prot_P21447 [cytosol] → ADP [cytosol] + H+ [cytosol] + Pi [cytosol] + 17alpha-hydroxypregnenolone sulfate [extracellular]. Transport of 17Alpha-Hydroxypregnenolone Sulfate, Extracellular (No1), encoded by Abcb1a.
- 4-hydroxy-2-nonenal [cytosol] + ATP [cytosol] + H2O [cytosol] + 5.2214e-06 prot_O35379 [cytosol] → ADP [cytosol] + H+ [cytosol] + Pi [cytosol] + 4-hydroxy-2-nonenal [extracellular]. Transport (ATP-Dependent) into Extracellular Space (No1), encoded by Abcc1.
- 5(S)-HEPE [cytosol] + ATP [cytosol] + H2O [cytosol] + 5.2214e-06 prot_O35379 [cytosol] → ADP [cytosol] + H+ [cytosol] + Pi [cytosol] + 5(S)-HEPE [extracellular]. Transport (ATP-Dependent) into Extracellular Space (No1), encoded by Abcc1.
- 5,15-DiHETE [cytosol] + ATP [cytosol] + H2O [cytosol] + 5.2214e-06 prot_O35379 [cytosol] → ADP [cytosol] + H+ [cytosol] + Pi [cytosol] + 5,15-DiHETE [extracellular]. Transport (ATP-Dependent) into Extracellular Space (No1), encoded by Abcc1.
- 15-deoxy-prostaglandin J2 [cytosol] + ATP [cytosol] + H2O [cytosol] + 5.2214e-06 prot_O35379 [cytosol] → ADP [cytosol] + H+ [cytosol] + Pi [cytosol] + 15-deoxy-prostaglandin J2 [extracellular]. Transport (ATP-Dependent) into Extracellular Space (No1), encoded by Abcc1.
- 11-dehydro-thromboxane B2 [cytosol] + ATP [cytosol] + H2O [cytosol] + 5.2214e-06 prot_O35379 [cytosol] → ADP [cytosol] + H+ [cytosol] + Pi [cytosol] + 11-dehydro-thromboxane B2 [extracellular]. Transport (ATP-Dependent) into Extracellular Space (No1), encoded by Abcc1.
- ATP [cytosol] + H2O [cytosol] + Dopamine-4-O-Glucuronide [cytosol] + 5.2214e-06 prot_O35379 [cytosol] → ADP [cytosol] + H+ [cytosol] + Pi [cytosol] + Dopamine-4-O-Glucuronide [extracellular]. Dopamine 4-O-Glucuronide Transport (No1), encoded by Abcc1.
- ATP [cytosol] + H2O [cytosol] + Dopamine-3-O-Glucuronide [cytosol] + 5.2214e-06 prot_O35379 [cytosol] → ADP [cytosol] + H+ [cytosol] + Pi [cytosol] + Dopamine-3-O-Glucuronide [extracellular]. Dopamine 3-O-Glucuronide Transport (No1), encoded by Abcc1.
- 5-S-glutathionyl-L-dopa + ATP + H2O → pmet_MA-R12013 in the cytosol. Transport of 5-S-Glutathionyl-L-Dopa (arm), encoded by Abcc1 or Ralbp1.
- 5.2214e-06 prot_O35379 [cytosol] + pmet_MA-R12013 [cytosol] → ADP [cytosol] + H+ [cytosol] + Pi [cytosol] + 5-S-glutathionyl-L-dopa [extracellular]. Transport of 5-S-Glutathionyl-L-Dopa (No1), encoded by Abcc1.
- pmet_MA-R12013 [cytosol] + 5.2214e-06 prot_Q62172 [cytosol] → ADP [cytosol] + H+ [cytosol] + Pi [cytosol] + 5-S-glutathionyl-L-dopa [extracellular]. Transport of 5-S-Glutathionyl-L-Dopa (No2), encoded by Ralbp1.
- 5-S-glutathionyl-dopamine + ATP + H2O → pmet_MA-R12029 in the cytosol. Transport of 5-S-Glutathionyl-Dopamine (arm), encoded by Abcc1 or Ralbp1.
- 5.2214e-06 prot_O35379 [cytosol] + pmet_MA-R12029 [cytosol] → ADP [cytosol] + H+ [cytosol] + Pi [cytosol] + 5-S-glutathionyl-dopamine [extracellular]. Transport of 5-S-Glutathionyl-Dopamine (No1), encoded by Abcc1.
- 5.2214e-06 prot_Q62172 [cytosol] + pmet_MA-R12029 [cytosol] → ADP [cytosol] + H+ [cytosol] + Pi [cytosol] + 5-S-glutathionyl-dopamine [extracellular]. Transport of 5-S-Glutathionyl-Dopamine (No2), encoded by Ralbp1.
- ATP + H2O + alpha-muricholic acid → pmet_MA-R10073 in the cytosol. (arm), encoded by Abcb11 or Abcc3.
- 5.2214e-06 prot_Q9QY30 [cytosol] + pmet_MA-R10073 [cytosol] → ADP [cytosol] + H+ [cytosol] + Pi [cytosol] + alpha-muricholic acid [extracellular]. (No1), encoded by Abcb11.
- 5.2214e-06 prot_B2RX12 [cytosol] + pmet_MA-R10073 [cytosol] → ADP [cytosol] + H+ [cytosol] + Pi [cytosol] + alpha-muricholic acid [extracellular]. (No2), encoded by Abcc3.
- ATP + H2O + beta-muricholic acid → pmet_MA-R10075 in the cytosol. (arm), encoded by Abcb11 or Abcc3.
- 5.2214e-06 prot_Q9QY30 [cytosol] + pmet_MA-R10075 [cytosol] → ADP [cytosol] + H+ [cytosol] + Pi [cytosol] + beta-muricholic acid [extracellular]. (No1), encoded by Abcb11.
- 5.2214e-06 prot_B2RX12 [cytosol] + pmet_MA-R10075 [cytosol] → ADP [cytosol] + H+ [cytosol] + Pi [cytosol] + beta-muricholic acid [extracellular]. (No2), encoded by Abcc3.
- ATP + H2O + tauro-alpha-muricholic acid → pmet_MA-R10079 in the cytosol. (arm), encoded by Abcb11 or Abcc3.
- 5.2214e-06 prot_Q9QY30 [cytosol] + pmet_MA-R10079 [cytosol] → ADP [cytosol] + H+ [cytosol] + Pi [cytosol] + tauro-alpha-muricholic acid [extracellular]. (No1), encoded by Abcb11.
- 5.2214e-06 prot_B2RX12 [cytosol] + pmet_MA-R10079 [cytosol] → ADP [cytosol] + H+ [cytosol] + Pi [cytosol] + tauro-alpha-muricholic acid [extracellular]. (No2), encoded by Abcc3.
- ATP + H2O + taurodehydrocholic acid → pmet_MA-R10100 in the cytosol. (arm), encoded by Abcb11 or Abcc3.
- 5.2214e-06 prot_Q9QY30 [cytosol] + pmet_MA-R10100 [cytosol] → ADP [cytosol] + H+ [cytosol] + Pi [cytosol] + taurodehydrocholic acid [extracellular]. (No1), encoded by Abcb11.
- 5.2214e-06 prot_B2RX12 [cytosol] + pmet_MA-R10100 [cytosol] → ADP [cytosol] + H+ [cytosol] + Pi [cytosol] + taurodehydrocholic acid [extracellular]. (No2), encoded by Abcc3.
- ATP + H2O + taurohyocholic acid → pmet_MA-R10101 in the cytosol. (arm), encoded by Abcb11 or Abcc3.
- 5.2214e-06 prot_Q9QY30 [cytosol] + pmet_MA-R10101 [cytosol] → ADP [cytosol] + H+ [cytosol] + Pi [cytosol] + taurohyocholic acid [extracellular]. (No1), encoded by Abcb11.
- 5.2214e-06 prot_B2RX12 [cytosol] + pmet_MA-R10101 [cytosol] → ADP [cytosol] + H+ [cytosol] + Pi [cytosol] + taurohyocholic acid [extracellular]. (No2), encoded by Abcc3.
- ATP + H2O + glycohyocholic acid → pmet_MA-R10102 in the cytosol. (arm), encoded by Abcb11 or Abcc3.
- 5.2214e-06 prot_Q9QY30 [cytosol] + pmet_MA-R10102 [cytosol] → ADP [cytosol] + H+ [cytosol] + Pi [cytosol] + glycohyocholic acid [extracellular]. (No1), encoded by Abcb11.
- 5.2214e-06 prot_B2RX12 [cytosol] + pmet_MA-R10102 [cytosol] → ADP [cytosol] + H+ [cytosol] + Pi [cytosol] + glycohyocholic acid [extracellular]. (No2), encoded by Abcc3.
- ATP + H2O + murideoxycholic acid → pmet_MA-R10104 in the cytosol. (arm), encoded by Abcb11 or Abcc3.
- 5.2214e-06 prot_Q9QY30 [cytosol] + pmet_MA-R10104 [cytosol] → ADP [cytosol] + H+ [cytosol] + Pi [cytosol] + murideoxycholic acid [extracellular]. (No1), encoded by Abcb11.
- 5.2214e-06 prot_B2RX12 [cytosol] + pmet_MA-R10104 [cytosol] → ADP [cytosol] + H+ [cytosol] + Pi [cytosol] + murideoxycholic acid [extracellular]. (No2), encoded by Abcc3.
- ATP + H2O + glycodehydrocholic acid → pmet_MA-R10109 in the cytosol. (arm), encoded by Abcb11 or Abcc3.
- 5.2214e-06 prot_Q9QY30 [cytosol] + pmet_MA-R10109 [cytosol] → ADP [cytosol] + H+ [cytosol] + Pi [cytosol] + glycodehydrocholic acid [extracellular]. (No1), encoded by Abcb11.
- 5.2214e-06 prot_B2RX12 [cytosol] + pmet_MA-R10109 [cytosol] → ADP [cytosol] + H+ [cytosol] + Pi [cytosol] + glycodehydrocholic acid [extracellular]. (No2), encoded by Abcc3.
- ATP + H2O + tauro-beta-muricholic acid → pmet_MA-R10115 in the cytosol. (arm), encoded by Abcb11 or Abcc3.
- 5.2214e-06 prot_Q9QY30 [cytosol] + pmet_MA-R10115 [cytosol] → ADP [cytosol] + H+ [cytosol] + Pi [cytosol] + tauro-beta-muricholic acid [extracellular]. (No1), encoded by Abcb11.
- 5.2214e-06 prot_B2RX12 [cytosol] + pmet_MA-R10115 [cytosol] → ADP [cytosol] + H+ [cytosol] + Pi [cytosol] + tauro-beta-muricholic acid [extracellular]. (No2), encoded by Abcc3.
- ATP + H2O + tauro-omega-muricholic acid → pmet_MA-R10117 in the cytosol. (arm), encoded by Abcb11 or Abcc3.
- 5.2214e-06 prot_Q9QY30 [cytosol] + pmet_MA-R10117 [cytosol] → ADP [cytosol] + H+ [cytosol] + Pi [cytosol] + tauro-omega-muricholic acid [extracellular]. (No1), encoded by Abcb11.
- 5.2214e-06 prot_B2RX12 [cytosol] + pmet_MA-R10117 [cytosol] → ADP [cytosol] + H+ [cytosol] + Pi [cytosol] + tauro-omega-muricholic acid [extracellular]. (No2), encoded by Abcc3.
- ATP + H2O + glycohyodeoxycholic acid → pmet_MA-R10126 in the cytosol. (arm), encoded by Abcb11 or Abcc3.
- 5.2214e-06 prot_Q9QY30 [cytosol] + pmet_MA-R10126 [cytosol] → ADP [cytosol] + H+ [cytosol] + Pi [cytosol] + glycohyodeoxycholic acid [extracellular]. (No1), encoded by Abcb11.
- 5.2214e-06 prot_B2RX12 [cytosol] + pmet_MA-R10126 [cytosol] → ADP [cytosol] + H+ [cytosol] + Pi [cytosol] + glycohyodeoxycholic acid [extracellular]. (No2), encoded by Abcc3.
- FAD → pmet_MA-R06512_REV in the extracellular. (reversible) (arm), encoded by Mtmr1 or Mtmr2 or Mtmr6 or Mtrex or Phpt1 or Plpp1 or Plpp2 or Plpp3 or Sgpp1 or Sgpp2 or Trnt1.
- 0.00023148 prot_Q9Z2C4 [cytosol] + pmet_MA-R06512_REV [extracellular] → FAD [cytosol]. (reversible) (No1), encoded by Mtmr1.
- 0.00023148 prot_Q9Z2D1 [cytosol] + pmet_MA-R06512_REV [extracellular] → FAD [cytosol]. (reversible) (No2), encoded by Mtmr2.
- 0.00023148 prot_Q8VE11 [cytosol] + pmet_MA-R06512_REV [extracellular] → FAD [cytosol]. (reversible) (No3), encoded by Mtmr6.
- 6.598e-06 prot_Q9CZU3 [cytosol] + pmet_MA-R06512_REV [extracellular] → FAD [cytosol]. (reversible) (No4), encoded by Mtrex.
- 8.3417e-09 prot_Q9DAK9 [cytosol] + pmet_MA-R06512_REV [extracellular] → FAD [cytosol]. (reversible) (No5), encoded by Phpt1.
- 7.8468e-07 prot_Q61469 [cytosol] + pmet_MA-R06512_REV [extracellular] → FAD [cytosol]. (reversible) (No6), encoded by Plpp1.
- 7.8468e-07 prot_Q9DAX2 [cytosol] + pmet_MA-R06512_REV [extracellular] → FAD [cytosol]. (reversible) (No7), encoded by Plpp2.
- 7.8468e-07 prot_Q99JY8 [cytosol] + pmet_MA-R06512_REV [extracellular] → FAD [cytosol]. (reversible) (No8), encoded by Plpp3.
- 0.00023148 prot_Q9JI99 [cytosol] + pmet_MA-R06512_REV [extracellular] → FAD [cytosol]. (reversible) (No9), encoded by Sgpp1.
- 0.00023148 prot_Q810K3 [cytosol] + pmet_MA-R06512_REV [extracellular] → FAD [cytosol]. (reversible) (No10), encoded by Sgpp2.
- 0.0030864 prot_Q8K1J6 [cytosol] + pmet_MA-R06512_REV [extracellular] → FAD [cytosol]. (reversible) (No11), encoded by Trnt1.
- GDP [mitochondria] + GTP [cytosol] → pmet_MA-R04843_REV [mitochondria]. (reversible) (arm), encoded by Aldh1a3 or Aldh3a1 or Aldh3b2.
- 5.787e-05 prot_Q9JHW9 [cytosol] + pmet_MA-R04843_REV [mitochondria] → GDP [cytosol] + GTP [mitochondria]. (reversible) (No1), encoded by Aldh1a3.
- 7.9139e-06 prot_P47739 [cytosol] + pmet_MA-R04843_REV [mitochondria] → GDP [cytosol] + GTP [mitochondria]. (reversible) (No2), encoded by Aldh3a1.
- 4.1152e-06 prot_E9Q3E1 [cytosol] + pmet_MA-R04843_REV [mitochondria] → GDP [cytosol] + GTP [mitochondria]. (reversible) (No3), encoded by Aldh3b2.
- ADP [peroxisome] + ATP [cytosol] → pmet_MA-R04908_REV [peroxisome]. (reversible) (arm), encoded by Ak9 or Nme1 or Nme2 or Nme3 or Nme4 or Nme5 or Nme6 or Nme7.
- 3.1584e-07 prot_P15532 [cytosol] + pmet_MA-R04908_REV [peroxisome] → ADP [cytosol] + ATP [peroxisome]. (reversible) (No1), encoded by Nme1.
- 3.1584e-07 prot_Q01768 [cytosol] + pmet_MA-R04908_REV [peroxisome] → ADP [cytosol] + ATP [peroxisome]. (reversible) (No2), encoded by Nme2.
- 3.1584e-07 prot_Q9WV85 [cytosol] + pmet_MA-R04908_REV [peroxisome] → ADP [cytosol] + ATP [peroxisome]. (reversible) (No3), encoded by Nme3.
- 3.1584e-07 prot_Q9WV84 [cytosol] + pmet_MA-R04908_REV [peroxisome] → ADP [cytosol] + ATP [peroxisome]. (reversible) (No4), encoded by Nme4.
- 3.1584e-07 prot_Q99MH5 [cytosol] + pmet_MA-R04908_REV [peroxisome] → ADP [cytosol] + ATP [peroxisome]. (reversible) (No5), encoded by Nme5.
- 3.1584e-07 prot_O88425 [cytosol] + pmet_MA-R04908_REV [peroxisome] → ADP [cytosol] + ATP [peroxisome]. (reversible) (No6), encoded by Nme6.
- 3.1584e-07 prot_Q9QXL8 [cytosol] + pmet_MA-R04908_REV [peroxisome] → ADP [cytosol] + ATP [peroxisome]. (reversible) (No7), encoded by Nme7.
- (4Z,7Z,10Z,13Z,16Z,19Z)-docosahexaenoyl-CoA [cytosol] → (4Z,7Z,10Z,13Z,16Z,19Z)-docosahexaenoyl-CoA [peroxisome]. MA-R02514, no gene assigned.
- (4Z,7Z,10Z,13Z,16Z,19Z)-docosahexaenoyl-CoA [peroxisome] → (4Z,7Z,10Z,13Z,16Z,19Z)-docosahexaenoyl-CoA [cytosol]. (reversible), no gene assigned.
- (4Z,7Z,10Z,13Z,16Z)-docosapentaenoyl-CoA [cytosol] → (4Z,7Z,10Z,13Z,16Z)-docosapentaenoyl-CoA [peroxisome]. MA-R02412, no gene assigned.
- (4Z,7Z,10Z,13Z,16Z)-docosapentaenoyl-CoA [peroxisome] → (4Z,7Z,10Z,13Z,16Z)-docosapentaenoyl-CoA [cytosol]. (reversible), no gene assigned.
- (4Z,7Z,10Z,13Z,16Z)-docosapentaenoyl-CoA [cytosol] + ATP [cytosol] + H2O [cytosol] + 5.2214e-06 prot_P48410 [cytosol] + 5.2214e-06 prot_Q61285 [cytosol] → (4Z,7Z,10Z,13Z,16Z)-docosapentaenoyl-CoA [peroxisome] + ADP [cytosol] + H+ [cytosol] + Pi [cytosol]. Transport of Docosapentenoylcoa into Peroxisomes. (No1), encoded by Abcd1 and Abcd2.
- acetyl-CoA [cytosol] → acetyl-CoA [peroxisome]. MA-R03106, no gene assigned.
- acetyl-CoA [peroxisome] → acetyl-CoA [cytosol]. (reversible), no gene assigned.
- acetyl-CoA [cytosol] → acetyl-CoA [Golgi apparatus]. MA-R08225, encoded by Slc33a1.
- acetyl-CoA [Golgi apparatus] → acetyl-CoA [cytosol]. (reversible), encoded by Slc33a1.
- acetyl-CoA [cytosol] → acetyl-CoA [nucleus]. MA-R01090, no gene assigned.
- acetyl-CoA [nucleus] → acetyl-CoA [cytosol]. (reversible), no gene assigned.
- acetyl-CoA [cytosol] → acetyl-CoA [endoplasmic reticulum]. Acetyl Coenzyme A Transport, encoded by Slc33a1.
- acetyl-CoA [endoplasmic reticulum] → acetyl-CoA [cytosol]. Acetyl Coenzyme A Transport (reversible), encoded by Slc33a1.
- 4(R),8-dimethyl-nonanoyl-CoA [cytosol] → 4(R),8-dimethyl-nonanoyl-CoA [peroxisome]. MA-R03517, no gene assigned.
- 4(R),8-dimethyl-nonanoyl-CoA [peroxisome] → 4(R),8-dimethyl-nonanoyl-CoA [cytosol]. (reversible), no gene assigned.
- 7alpha,12alpha-dihydroxycholest-4-en-3-one [endoplasmic reticulum] + ATP [endoplasmic reticulum] + H2O [endoplasmic reticulum] → 7alpha,12alpha-dihydroxycholest-4-en-3-one [cytosol] + ADP [endoplasmic reticulum] + H+ [endoplasmic reticulum] + Pi [endoplasmic reticulum]. MA-R01592, no gene assigned.
- 7alpha,12alpha-dihydroxycholest-4-en-3-one [cytosol] → 7alpha,12alpha-dihydroxycholest-4-en-3-one [endoplasmic reticulum]. MA-R01593, no gene assigned.
- 7alpha,12alpha-dihydroxycholest-4-en-3-one [endoplasmic reticulum] → 7alpha,12alpha-dihydroxycholest-4-en-3-one [cytosol]. (reversible), no gene assigned.
- 7alpha,12alpha-dihydroxycholest-4-en-3-one + ATP + H2O → pmet_MA-R11386 in the cytosol. Transport of 7Alpha, 12Alpha-Dihydroxycholest-4-En-3-One, Active Transport (arm), encoded by Abcb11 or Abcc3.
- 5.2214e-06 prot_Q9QY30 [cytosol] + pmet_MA-R11386 [cytosol] → ADP [cytosol] + H+ [cytosol] + Pi [cytosol] + 7alpha,12alpha-dihydroxycholest-4-en-3-one [extracellular]. Transport of 7Alpha, 12Alpha-Dihydroxycholest-4-En-3-One, Active Transport (No1), encoded by Abcb11.
- 5.2214e-06 prot_B2RX12 [cytosol] + pmet_MA-R11386 [cytosol] → ADP [cytosol] + H+ [cytosol] + Pi [cytosol] + 7alpha,12alpha-dihydroxycholest-4-en-3-one [extracellular]. Transport of 7Alpha, 12Alpha-Dihydroxycholest-4-En-3-One, Active Transport (No2), encoded by Abcc3.
- 7alpha,12alpha-dihydroxycholest-4-en-3-one [endoplasmic reticulum] → 7alpha,12alpha-dihydroxycholest-4-en-3-one [mitochondria]. Lipid, Flip-Flop Intracellular Transport (reversible), no gene assigned.
- 7alpha,12alpha-dihydroxycholest-4-en-3-one [mitochondria] → 7alpha,12alpha-dihydroxycholest-4-en-3-one [endoplasmic reticulum]. Lipid, Flip-Flop Intracellular Transport, no gene assigned.
- 3alpha,7alpha,12alpha-trihydroxy-5beta-cholestanate [cytosol] + ATP [cytosol] + H2O [cytosol] → 3alpha,7alpha,12alpha-trihydroxy-5beta-cholestanate [peroxisome] + ADP [cytosol] + H+ [cytosol] + Pi [cytosol]. MA-R01622, encoded by Abcd3.
- 3alpha,7alpha,12alpha-trihydroxy-5beta-cholestanate [peroxisome] → 3alpha,7alpha,12alpha-trihydroxy-5beta-cholestanate [cytosol]. (reversible), no gene assigned.
- 3alpha,7alpha,12alpha-trihydroxy-5beta-cholestanate [cytosol] → 3alpha,7alpha,12alpha-trihydroxy-5beta-cholestanate [peroxisome]. MA-R01623, no gene assigned.
- 3alpha,7alpha,12alpha-trihydroxy-5beta-cholestanate [peroxisome] → 3alpha,7alpha,12alpha-trihydroxy-5beta-cholestanate [mitochondria]. Lipid, Flip-Flop Intracellular Transport (reversible) (EC 2.3.1.21), no gene assigned.
- 3alpha,7alpha,12alpha-trihydroxy-5beta-cholestanate [mitochondria] → 3alpha,7alpha,12alpha-trihydroxy-5beta-cholestanate [peroxisome]. Lipid, Flip-Flop Intracellular Transport (EC 2.3.1.21), no gene assigned.
- 3alpha,7alpha,12alpha-trihydroxy-5beta-cholestanate → pmet_MA-R01620_REV in the mitochondria. (reversible) (arm), encoded by Slc27a2 or Slc27a5.
- 4.6296e-05 prot_O35488 [cytosol] + pmet_MA-R01620_REV [mitochondria] → 3alpha,7alpha,12alpha-trihydroxy-5beta-cholestanate [cytosol]. (reversible) (No1), encoded by Slc27a2.
- 3alpha,7alpha,12alpha-trihydroxy-5beta-cholestanate [cytosol] + Na+ [cytosol] → Na+ [extracellular] + 3alpha,7alpha,12alpha-trihydroxy-5beta-cholestanate [extracellular]. Transport of 3Alpha, 7Alpha, 12Alpha-Trihydroxy-5Beta-Cholestanoate, Sodium Symport, encoded by Slc10a1.
- Na+ [extracellular] + 3alpha,7alpha,12alpha-trihydroxy-5beta-cholestanate [extracellular] → 3alpha,7alpha,12alpha-trihydroxy-5beta-cholestanate [cytosol] + Na+ [cytosol]. Transport of 3Alpha, 7Alpha, 12Alpha-Trihydroxy-5Beta-Cholestanoate, Sodium Symport (reversible), encoded by Slc10a1.
- 3alpha,7alpha,12alpha-trihydroxy-5beta-cholestanate → pmet_MA-R01619 in the cytosol. (arm), encoded by Slc27a2 or Slc27a5.
- 4.6296e-05 prot_O35488 [cytosol] + pmet_MA-R01619 [cytosol] → 3alpha,7alpha,12alpha-trihydroxy-5beta-cholestanate [endoplasmic reticulum]. (No1), encoded by Slc27a2.
- 3alpha,7alpha,12alpha-trihydroxy-5beta-cholestanate → pmet_MA-R01619_REV in the endoplasmic reticulum. (reversible) (arm), encoded by Slc27a2 or Slc27a5.
- 4.6296e-05 prot_O35488 [cytosol] + pmet_MA-R01619_REV [endoplasmic reticulum] → 3alpha,7alpha,12alpha-trihydroxy-5beta-cholestanate [cytosol]. (reversible) (No1), encoded by Slc27a2.
- 3alpha,7alpha,12alpha-trihydroxy-5beta-cholestanate → pmet_MA-R01620 in the cytosol. (arm), encoded by Slc27a2 or Slc27a5.
- 4.6296e-05 prot_O35488 [cytosol] + pmet_MA-R01620 [cytosol] → 3alpha,7alpha,12alpha-trihydroxy-5beta-cholestanate [mitochondria]. (No1), encoded by Slc27a2.
- 4.6296e-05 prot_Q4LDG0 [cytosol] + pmet_MA-R01620 [cytosol] → 3alpha,7alpha,12alpha-trihydroxy-5beta-cholestanate [mitochondria]. (No2), encoded by Slc27a5.
- 3alpha,7alpha,12alpha-trihydroxy-5beta-cholestanate + ATP + H2O → pmet_MA-R11377 in the cytosol. Transport of 3Alpha, 7Alpha, 12Alpha-Trihydroxy-5Beta-Cholestanoate, Active Transport (arm), encoded by Abcb11 or Abcc3.
- 5.2214e-06 prot_Q9QY30 [cytosol] + pmet_MA-R11377 [cytosol] → ADP [cytosol] + H+ [cytosol] + Pi [cytosol] + 3alpha,7alpha,12alpha-trihydroxy-5beta-cholestanate [extracellular]. Transport of 3Alpha, 7Alpha, 12Alpha-Trihydroxy-5Beta-Cholestanoate, Active Transport (No1), encoded by Abcb11.
- 5.2214e-06 prot_B2RX12 [cytosol] + pmet_MA-R11377 [cytosol] → ADP [cytosol] + H+ [cytosol] + Pi [cytosol] + 3alpha,7alpha,12alpha-trihydroxy-5beta-cholestanate [extracellular]. Transport of 3Alpha, 7Alpha, 12Alpha-Trihydroxy-5Beta-Cholestanoate, Active Transport (No2), encoded by Abcc3.
- 4.6296e-05 prot_Q4LDG0 [cytosol] + pmet_MA-R01619_REV [endoplasmic reticulum] → 3alpha,7alpha,12alpha-trihydroxy-5beta-cholestanate [cytosol]. (reversible) (No2), encoded by Slc27a5.
- pmet_MA-R01619 [cytosol] + 4.6296e-05 prot_Q4LDG0 [cytosol] → 3alpha,7alpha,12alpha-trihydroxy-5beta-cholestanate [endoplasmic reticulum]. (No2), encoded by Slc27a5.
- 4.6296e-05 prot_Q4LDG0 [cytosol] + pmet_MA-R01620_REV [mitochondria] → 3alpha,7alpha,12alpha-trihydroxy-5beta-cholestanate [cytosol]. (reversible) (No2), encoded by Slc27a5.
- choloyl-CoA [cytosol] → choloyl-CoA [peroxisome]. MA-R01656, no gene assigned.
- choloyl-CoA [peroxisome] → choloyl-CoA [cytosol]. (reversible), no gene assigned.
- choloyl-CoA [cytosol] + H+ [inner mitochondria] → choloyl-CoA [mitochondria] + H+ [mitochondria]. MA-R07758, encoded by Dbi.
- choloyl-CoA [cytosol] → choloyl-CoA [endoplasmic reticulum]. Postulated Transport Reaction (reversible), no gene assigned.
- choloyl-CoA [endoplasmic reticulum] → choloyl-CoA [cytosol]. Postulated Transport Reaction, no gene assigned.
- 5beta-cholestane-3alpha,7alpha-diol [cytosol] → 5beta-cholestane-3alpha,7alpha-diol [mitochondria]. MA-R01679, no gene assigned.
- 5beta-cholestane-3alpha,7alpha-diol [mitochondria] → 5beta-cholestane-3alpha,7alpha-diol [cytosol]. (reversible), no gene assigned.
- 5beta-cholestane-3alpha,7alpha-diol [cytosol] → 5beta-cholestane-3alpha,7alpha-diol [endoplasmic reticulum]. Lipid, Flip-Flop Intracellular Transport, no gene assigned.
- 5beta-cholestane-3alpha,7alpha-diol [endoplasmic reticulum] → 5beta-cholestane-3alpha,7alpha-diol [cytosol]. Lipid, Flip-Flop Intracellular Transport (reversible), no gene assigned.
- 3alpha,7alpha-dihydroxy-5beta-cholestanate [cytosol] → 3alpha,7alpha-dihydroxy-5beta-cholestanate [endoplasmic reticulum]. MA-R01695, no gene assigned.
- 3alpha,7alpha-dihydroxy-5beta-cholestanate [endoplasmic reticulum] → 3alpha,7alpha-dihydroxy-5beta-cholestanate [cytosol]. (reversible), no gene assigned.
- 3alpha,7alpha-dihydroxy-5beta-cholestanate [cytosol] + ATP [cytosol] + H2O [cytosol] → 3alpha,7alpha-dihydroxy-5beta-cholestanate [peroxisome] + ADP [cytosol] + H+ [cytosol] + Pi [cytosol]. MA-R01696, encoded by Abcd3.
- 3alpha,7alpha-dihydroxy-5beta-cholestanate [peroxisome] → 3alpha,7alpha-dihydroxy-5beta-cholestanate [mitochondria]. Lipid, Flip-Flop Intracellular Transport (reversible) (EC 4.1.1.34), no gene assigned.
- 3alpha,7alpha-dihydroxy-5beta-cholestanate [mitochondria] → 3alpha,7alpha-dihydroxy-5beta-cholestanate [peroxisome]. Lipid, Flip-Flop Intracellular Transport (EC 4.1.1.34), no gene assigned.
- 3alpha,7alpha-dihydroxy-5beta-cholestanate → pmet_MA-R01694_REV in the mitochondria. (reversible) (arm), encoded by Acaa1a or Acaa1b or Acaa2 or Hadhb or Myo5b.
- 1.8769e-05 prot_Q921H8 [cytosol] + pmet_MA-R01694_REV [mitochondria] → 3alpha,7alpha-dihydroxy-5beta-cholestanate [cytosol]. (reversible) (No1), encoded by Acaa1a.
- 3alpha,7alpha-dihydroxy-5beta-cholestanate [cytosol] + Na+ [cytosol] → Na+ [extracellular] + 3alpha,7alpha-dihydroxy-5beta-cholestanate [extracellular]. Transport of 3Alpha, 7Alpha-Dihydroxy-5Beta-Cholestanate, Sodium Symport, encoded by Slc10a1.
- Na+ [extracellular] + 3alpha,7alpha-dihydroxy-5beta-cholestanate [extracellular] → 3alpha,7alpha-dihydroxy-5beta-cholestanate [cytosol] + Na+ [cytosol]. Transport of 3Alpha, 7Alpha-Dihydroxy-5Beta-Cholestanate, Sodium Symport (reversible), encoded by Slc10a1.
- 3alpha,7alpha-dihydroxy-5beta-cholestanate → pmet_MA-R01694 in the cytosol. (arm), encoded by Acaa1a or Acaa1b or Acaa2 or Hadhb or Myo5b.
- 1.8769e-05 prot_Q921H8 [cytosol] + pmet_MA-R01694 [cytosol] → 3alpha,7alpha-dihydroxy-5beta-cholestanate [mitochondria]. (No1), encoded by Acaa1a.
- 1.8769e-05 prot_Q8VCH0 [cytosol] + pmet_MA-R01694 [cytosol] → 3alpha,7alpha-dihydroxy-5beta-cholestanate [mitochondria]. (No2), encoded by Acaa1b.
- 6.1728e-07 prot_Q8BWT1 [cytosol] + pmet_MA-R01694 [cytosol] → 3alpha,7alpha-dihydroxy-5beta-cholestanate [mitochondria]. (No3), encoded by Acaa2.
- 1.8769e-05 prot_Q99JY0 [cytosol] + pmet_MA-R01694 [cytosol] → 3alpha,7alpha-dihydroxy-5beta-cholestanate [mitochondria]. (No4), encoded by Hadhb.
- 6.1728e-07 prot_P21271 [cytosol] + pmet_MA-R01694 [cytosol] → 3alpha,7alpha-dihydroxy-5beta-cholestanate [mitochondria]. (No5), encoded by Myo5b.
- 3alpha,7alpha-dihydroxy-5beta-cholestanate + ATP + H2O → pmet_MA-R11374 in the cytosol. Transport of 3Alpha, 7Alpha-Dihydroxy-5Beta-Cholestanate, Active Transport (arm), encoded by Abcb11 or Abcc3.
- 5.2214e-06 prot_Q9QY30 [cytosol] + pmet_MA-R11374 [cytosol] → ADP [cytosol] + H+ [cytosol] + Pi [cytosol] + 3alpha,7alpha-dihydroxy-5beta-cholestanate [extracellular]. Transport of 3Alpha, 7Alpha-Dihydroxy-5Beta-Cholestanate, Active Transport (No1), encoded by Abcb11.
- 5.2214e-06 prot_B2RX12 [cytosol] + pmet_MA-R11374 [cytosol] → ADP [cytosol] + H+ [cytosol] + Pi [cytosol] + 3alpha,7alpha-dihydroxy-5beta-cholestanate [extracellular]. Transport of 3Alpha, 7Alpha-Dihydroxy-5Beta-Cholestanate, Active Transport (No2), encoded by Abcc3.
- 1.8769e-05 prot_Q8VCH0 [cytosol] + pmet_MA-R01694_REV [mitochondria] → 3alpha,7alpha-dihydroxy-5beta-cholestanate [cytosol]. (reversible) (No2), encoded by Acaa1b.
- 6.1728e-07 prot_Q8BWT1 [cytosol] + pmet_MA-R01694_REV [mitochondria] → 3alpha,7alpha-dihydroxy-5beta-cholestanate [cytosol]. (reversible) (No3), encoded by Acaa2.
- 1.8769e-05 prot_Q99JY0 [cytosol] + pmet_MA-R01694_REV [mitochondria] → 3alpha,7alpha-dihydroxy-5beta-cholestanate [cytosol]. (reversible) (No4), encoded by Hadhb.
- 6.1728e-07 prot_P21271 [cytosol] + pmet_MA-R01694_REV [mitochondria] → 3alpha,7alpha-dihydroxy-5beta-cholestanate [cytosol]. (reversible) (No5), encoded by Myo5b.
- chenodeoxycholoyl-CoA [cytosol] → chenodeoxycholoyl-CoA [peroxisome]. MA-R01717, no gene assigned.
- chenodeoxycholoyl-CoA [peroxisome] → chenodeoxycholoyl-CoA [cytosol]. (reversible), no gene assigned.
- chenodeoxycholoyl-CoA [cytosol] → chenodeoxycholoyl-CoA [endoplasmic reticulum]. MA-R01725, no gene assigned.
- chenodeoxycholoyl-CoA [endoplasmic reticulum] → chenodeoxycholoyl-CoA [cytosol]. (reversible), no gene assigned.
- 27-hydroxycholesterol [cytosol] → 27-hydroxycholesterol [mitochondria]. MA-R01764, no gene assigned.
- 27-hydroxycholesterol [mitochondria] → 27-hydroxycholesterol [cytosol]. (reversible), no gene assigned.
- 5beta-cholestane-3alpha,7alpha,12alpha,26-tetrol [cytosol] → 5beta-cholestane-3alpha,7alpha,12alpha,26-tetrol [mitochondria]. MA-R01772, no gene assigned.
- 5beta-cholestane-3alpha,7alpha,12alpha,26-tetrol [mitochondria] → 5beta-cholestane-3alpha,7alpha,12alpha,26-tetrol [cytosol]. (reversible), no gene assigned.